One subsystem of blankName (saracardoso/Metabolic_Models), a genome-scale metabolic model of Homo sapiens: 47 reactions and 53 genes.

- H+ + oxalosuccinate → AKG + CO2 in the cytosol. MAR04111 (EC 1.1.1.42), encoded by IDH1 or IDH2. PMID 16489927, 9866202.
- H+ + oxalosuccinate → AKG + CO2 in the mitochondria. MAR04112 (EC 1.1.1.42), encoded by IDH1 or IDH2. PMID 16489927, 9866202.
- AKG + H+ + thiamin-PP → 3-carboxy-1-hydroxypropyl-ThPP + CO2 in the mitochondria. MAR04209 (EC 1.2.4.2), encoded by OGDH or DHTKD1 or OGDHL. PMID 10676873, 3207422. Closed in the default model.
- 3-carboxy-1-hydroxypropyl-ThPP + lipoamide → S-succinyldihydrolipoamide + thiamin-PP in the mitochondria. MAR06413 (EC 1.2.4.2), encoded by OGDH or DHTKD1 or OGDHL. PMID 10676873. Closed in the default model.
- CoA + S-succinyldihydrolipoamide ⇌ dihydrolipoamide + succinyl-CoA in the mitochondria. MAR06414 (EC 2.3.1.61), encoded by DLST. PMID 8076640, 9620315.
- acetoacetate + succinyl-CoA → acetoacetyl-CoA + succinate in the mitochondria. MAR03787 (EC 2.8.3.5), encoded by OXCT1 or OXCT2. PMID 8751852. Closed in the default model.
- CoA + GTP + succinate ⇌ GDP + Pi + succinyl-CoA in the mitochondria. MAR04147 (EC 6.2.1.4), encoded by (SUCLG1 and SUCLG2) or (SUCLA2 and SUCLG1). PMID 2943604, 3422742, 3956747, 9765291.
- ADP + Pi + succinyl-CoA ⇌ ATP + CoA + succinate in the mitochondria. MAR04152 (EC 6.2.1.5), encoded by (SUCLG1 and SUCLG2) or (SUCLA2 and SUCLG1). PMID 2943604, 3956747, 9765291.
- fumarate + ubiquinol ⇌ succinate + ubiquinone in the mitochondria. MAR04652 (EC 1.3.5.1), encoded by SDHA and SDHB and SDHC and SDHD. PMID 2843227.
- FADH2 + fumarate ⇌ FAD + succinate in the mitochondria. MAR08743 (EC 1.3.5.1), encoded by SDHA and SDHB and SDHC and SDHD.
- AKG + CoA + NAD+ → CO2 + NADH + succinyl-CoA in the mitochondria. MAR05297 (EC 1.2.4.2), encoded by DLD and OGDH and DLST. PMID 18004749, 18206986, 3207422.
- AKG + H+ + lipoamide → CO2 + S-succinyldihydrolipoamide in the mitochondria. MAR06411 (EC 1.2.4.2), encoded by OGDH or DHTKD1 or OGDHL. PMID 10676873.
- H+ + oxalosuccinate → AKG + CO2 in the peroxisome. MAR04113 (EC 1.1.1.42), encoded by IDH1 or IDH2. PMID 16489927, 9866202.
- ATP + citrate + CoA → acetyl-CoA + ADP + OAA + Pi in the cytosol. MAR04149 (EC 2.3.3.8), encoded by ACLY. PMID 1371749, 7417478. Closed in the default model.
- H+ + NADH + OAA → malate + NAD+ in the cytosol. MAR04139 (EC 1.1.1.37), encoded by MDH1 or MDH1B. PMID 6625603, 7305925. Closed in the default model.
- fumarate + H2O ⇌ malate in the cytosol. MAR04408 (EC 4.2.1.2), encoded by FH. PMID 7287666.
- fumarate + H2O ⇌ malate in the mitochondria. MAR04410 (EC 4.2.1.2), encoded by FH. PMID 7287666.
- H+ + NADH + OAA ⇌ malate + NAD+ in the mitochondria. MAR04141 (EC 1.1.1.37), encoded by MDH2. PMID 6625603, 7305925.
- citrate → isocitrate in the cytosol. MAR04454 (EC 4.2.1.3), encoded by ACO1 or IREB2. PMID 15263083, 16511074. Closed in the default model.
- isocitrate + NADP+ → AKG + CO2 + NADPH in the cytosol. MAR00710 (EC 1.1.1.42), encoded by IDH1 or IDH2. PMID 10521434, 15173171.
- H+ + NADPH + oxalosuccinate ⇌ isocitrate + NADP+ in the cytosol. MAR04585 (EC 1.1.1.42), encoded by IDH1 or IDH2. PMID 10521434, 16489927, 9866202.
- cis-aconitate + H2O → citrate in the mitochondria. MAR04458 (EC 4.2.1.3), encoded by ACO2 or ACO1. PMID 15263083, 16511074. Closed in the default model.
- citrate + CoA + H+ ⇌ acetyl-CoA + H2O + OAA in the mitochondria. MAR04145 (EC 2.3.3.1, 2.3.3.3), encoded by CS. PMID 12549038.
- citrate ⇌ isocitrate in the mitochondria. MAR04456 (EC 4.2.1.3), encoded by ACO2 or ACO1. PMID 15263083, 16511074.
- isocitrate + NAD+ → AKG + CO2 + NADH in the mitochondria. MAR03957 (EC 1.1.1.41), encoded by IDH3G or IDH3B or IDH3A.
- isocitrate + NADP+ → AKG + CO2 + NADPH in the mitochondria. MAR03958 (EC 1.1.1.42), encoded by IDH1 or IDH2.
- H+ + NADPH + oxalosuccinate ⇌ isocitrate + NADP+ in the mitochondria. MAR04586 (EC 1.1.1.42), encoded by IDH1 or IDH2. PMID 10521434, 16489927, 9866202.
- H+ + NADH + oxalosuccinate ⇌ isocitrate + NAD+ in the mitochondria. MAR04588 (EC 1.1.1.42), encoded by IDH1 or IDH2. PMID 10521434, 16489927, 18484410, 9866202.
- citrate → acetate + OAA in the mitochondria. MAR05294 (EC 4.1.-.-), encoded by CLYBL. PMID 11741334. Closed in the default model.
- H+ + hydroxypyruvate + NADPH → glycerate + NADP+ in the cytosol. MAR04465 (EC 1.1.1.79, 1.1.1.81), encoded by GRHPR. PMID 2689175, 4835376, 8120891, 9463747.
- ATP + glycerate → 2-phospho-D-glycerate + ADP + H+ in the cytosol. MAR08781, no gene assigned. Closed in the default model.
- H+ + NADPH + oxalosuccinate ⇌ isocitrate + NADP+ in the peroxisome. MAR04587 (EC 1.1.1.42), encoded by IDH1 or IDH2. PMID 10521434, 16489927, 9866202.
- cis-aconitate + H2O → isocitrate in the mitochondria. MAR04589 (EC 4.2.1.3), encoded by ACO2 or ACO1. PMID 15263083, 16511074. Closed in the default model.
- glycolate + O2 → glyoxalate + H2O2 in the peroxisome. MAR07706 (EC 1.1.3.15), encoded by HAO1 or HAO2. Closed in the default model.
- glyoxalate + H2O + O2 → H+ + H2O2 + oxalate in the peroxisome. MAR07704 (EC 1.1.3.15), encoded by HAO1 or HAO2. Closed in the default model.
- ATP + D-xylulose → ADP + D-xylulose-1-phosphate + H+ in the cytosol. MAR08772 (EC 2.7.1.3), encoded by KHK.
- D-xylulose-1-phosphate ⇌ DHAP + glycolaldehyde in the cytosol. MAR08773 (EC 4.1.2.13), encoded by ALDOC or ALDOB or ALDOA or LOC112694756.
- glycolaldehyde + H2O + NAD+ → glycolate + 2 H+ + NADH in the cytosol. MAR08775 (EC 1.2.1.4, 1.2.1.5), encoded by ALDH3B1 or ALDH3A2 or ALDH3A1 or ALDH3B2 or ALDH9A1 or ALDH7A1 or ALDH1A3.
- H+ + hydroxypyruvate → CO2 + glycolaldehyde in the cytosol. MAR08774, no gene assigned. Closed in the default model.
- H+ + hydroxypyruvate → CO2 + glycolaldehyde in the mitochondria. MAR08777, no gene assigned. Closed in the default model.
- glycolaldehyde + H2O + NAD+ → glycolate + 2 H+ + NADH in the mitochondria. MAR08778 (EC 1.2.1.3), encoded by ALDH3A2 or ALDH2 or ALDH1B1 or ALDH9A1 or ALDH7A1. Closed in the default model.
- glyoxalate + H+ + NADPH → glycolate + NADP+ in the mitochondria. MAR08779, encoded by GRHPR.
- glyoxalate + H2O + NAD+ → 2 H+ + NADH + oxalate in the cytosol. MAR08780 (EC 1.1.1.27), encoded by LDHB or UEVLD or LDHC or LDHAL6A or LDHD or LDHAL6B.
- H+ + hydroxypyruvate + NADH → glycerate + NAD+ in the cytosol. MAR08782 (EC 1.1.1.79, 1.1.1.81), encoded by GRHPR.
- 3 H+ + 2 hydroxypyruvate + NADH → NAD+ + 2 (S)-Glycerate in the cytosol. Hydroxypyruvate Reductase (NADH) (EC 1.1.1.27), encoded by (LDHB and LDHA) or LDHB or LDHA or LDHC or LDHAL6A or LDHD or LDHAL6B. PMID 14635115, 5635456.
- NAD+ + malate → H+ + NADH + OAA in the peroxisome. Malate Dehydrogenase, Peroxisomal, no gene assigned. PMID 17173541. Closed in the default model.
- citrate → acetate + OAA in the cytosol. Citrate Lyase (EC 4.1.3.6), encoded by CLYBL. PMID 11741334. Closed in the default model.

Genes: IDH1, IDH2, OXCT1, OXCT2, IDH3G, IDH3B, IDH3A, MDH1, MDH1B, MDH2, CS, SUCLG1, SUCLG2, SUCLA2, ACLY, OGDH, DHTKD1, OGDHL, FH, ACO1, IREB2, ACO2, GRHPR, SDHA, SDHB, SDHC, SDHD, CLYBL, DLD, DLST, HAO1, HAO2, KHK, ALDOC, ALDOB, ALDOA, LOC112694756, ALDH3B1, ALDH3A2, ALDH3A1, ALDH3B2, ALDH9A1, ALDH7A1, ALDH1A3, ALDH2, ALDH1B1, LDHB, UEVLD, LDHC, LDHAL6A, LDHD, LDHAL6B, LDHA

Subsystem: Tricarboxylic acid cycle and glyoxylate/dicarboxylate metabolism